Pathway: Amino sugar and nucleotide sugar metabolism - Chlamydia trachomatis D/SotonD5
KEGG pathway ctro00520
Organism: Chlamydia trachomatis D/SotonD5 (Prokaryotes > Bacteria > Chlamydiota > Chlamydia)
Genes are placed on KEGG's reference pathway by orthology. The organism may not use every step.
Class: Metabolism > Glycan biosynthesis and metabolism

UDP-GlcNAc biosynthesis, prokaryotes, Fru-6P => UDP-GlcNAc (module M00909, complete in this genome):
Step 1: D-Fructose 6-phosphate => D-Glucosamine 6-phosphate. L-Glutamine + D-Fructose 6-phosphate <=> L-Glutamate + D-Glucosamine 6-phosphate (R00768, EC 2.6.1.16). Catalysed by glutamine---fructose-6-phosphate transaminase (isomerizing): SOTOND5_00871.
Step 2: D-Glucosamine 6-phosphate <=> alpha-D-Glucosamine 1-phosphate. alpha-D-Glucosamine 1-phosphate <=> D-Glucosamine 6-phosphate (R02060, EC 5.4.2.10). Catalysed by phosphoglucosamine mutase: SOTOND5_00870.
Step 3: alpha-D-Glucosamine 1-phosphate => N-Acetyl-alpha-D-glucosamine 1-phosphate. Acetyl-CoA + alpha-D-Glucosamine 1-phosphate <=> CoA + N-Acetyl-alpha-D-glucosamine 1-phosphate (R05332, EC 2.3.1.157). Catalysed by glucosamine-1-phosphate N-acetyltransferase: SOTOND5_00665.
Step 4: N-Acetyl-alpha-D-glucosamine 1-phosphate => UDP-N-acetyl-alpha-D-glucosamine. UTP + N-Acetyl-alpha-D-glucosamine 1-phosphate <=> Diphosphate + UDP-N-acetyl-alpha-D-glucosamine (R00416, EC 2.7.7.23). Catalysed by UDP-N-acetylglucosamine/UDP-N-acetylgalactosamine diphosphorylase: SOTOND5_00760.

UDP-MurNAc biosynthesis, Fru-6P => UDP-MurNAc (module M00995, partly present):
Step 1: D-Fructose 6-phosphate => D-Glucosamine 6-phosphate. Reaction R00768 (SOTOND5_00871), as in step 1 of module M00909.
Step 2: D-Glucosamine 6-phosphate <=> alpha-D-Glucosamine 1-phosphate. Reaction R02060 (SOTOND5_00870), as in step 2 of module M00909.
Step 3: alpha-D-Glucosamine 1-phosphate => N-Acetyl-alpha-D-glucosamine 1-phosphate. Reaction R05332 (SOTOND5_00665), as in step 3 of module M00909.
Step 4: N-Acetyl-alpha-D-glucosamine 1-phosphate => UDP-N-acetyl-alpha-D-glucosamine. Reaction R00416 (SOTOND5_00760), as in step 4 of module M00909.
Step 5: UDP-N-acetyl-alpha-D-glucosamine => UDP-N-acetyl-3-(1-carboxyvinyl)-D-glucosamine. Phosphoenolpyruvate + UDP-N-acetyl-alpha-D-glucosamine <=> UDP-N-acetyl-3-(1-carboxyvinyl)-D-glucosamine + Orthophosphate (R00660, EC 2.5.1.7). Catalysed by UDP-N-acetylglucosamine 1-carboxyvinyltransferase: SOTOND5_00480.
Step 6: UDP-N-acetyl-3-(1-carboxyvinyl)-D-glucosamine => UDP-N-acetylmuramate. UDP-N-acetylmuramate + NAD+ <=> UDP-N-acetyl-3-(1-carboxyvinyl)-D-glucosamine + NADH + H+ (R03191, EC 1.3.1.98). Catalysed by UDP-N-acetylmuramate dehydrogenase: SOTOND5_00887. Alternatively: UDP-N-acetylmuramate + NADP+ <=> UDP-N-acetyl-3-(1-carboxyvinyl)-D-glucosamine + NADPH + H+ (R03192, EC 1.3.1.98). Catalysed by UDP-N-acetylmuramate dehydrogenase: SOTOND5_00887.

Further reactions:
* N-Acetyl-alpha-D-galactosamine 1-phosphate <=> UDP-N-acetyl-D-galactosamine. UTP + N-Acetyl-alpha-D-galactosamine 1-phosphate <=> Diphosphate + UDP-N-acetyl-D-galactosamine (R10183, EC 2.7.7.83). Catalysed by UDP-N-acetylglucosamine/UDP-N-acetylgalactosamine diphosphorylase: SOTOND5_00760.
* D-Mannose 6-phosphate <=> D-Mannose 1-phosphate (R01818, EC 5.4.2.8). Catalysed by phosphomannomutase: SOTOND5_00304.
* alpha-D-Glucose 6-phosphate <=> beta-D-Fructose 6-phosphate (R02740, EC 5.3.1.9). Catalysed by glucose-6-phosphate isomerase: SOTOND5_00396.
* alpha-D-Glucose 6-phosphate <=> D-Fructose 6-phosphate (R13199, EC 5.3.1.9). Catalysed by glucose-6-phosphate isomerase: SOTOND5_00396.
* D-Glucose 1-phosphate <=> ADP-glucose. ATP + D-Glucose 1-phosphate <=> Diphosphate + ADP-glucose (R00948, EC 2.7.7.27). Catalysed by glucose-1-phosphate adenylyltransferase: SOTOND5_00519.

Modules complete in this genome:
* UDP-GlcNAc biosynthesis, prokaryotes, Fru-6P => UDP-GlcNAc (M00909)
